Phenylobacterium-zucineum (paromita98/RECONSTRUCTION-OF-GENOME-SCALE-METABOLIC-MODEL): C4 photosynthetic carbon assimilation cycle, NAD-ME type
Organism: Phenylobacterium zucineum
14 reactions and 12 genes.

reaction | equation | compartment | EC | gene rule | PMID
carbonate hydro-lyase (carbon-dioxide-forming) | H+ + H2CO3 <=> CO2 + H2O | cytosol | 4.2.1.1 | NC_011144_1_2007432_2006074 and NC_011144_1_2012427_2011465 and NC_011144_1_2018120_2016936 | -
(S)-malate:NAD+ oxidoreductase (decarboxylating) | NAD + L-Malate => CO2 + Pyruvate + NADH | cytosol | 1.1.1.38 | NC_011144_1_3871495_3870329 | -
ATP:pyruvate,phosphate phosphotransferase | Pyruvate + ATP + Phosphate => 2 H+ + AMP + PPi + Phosphoenolpyruvate | cytosol | 2.7.9.1 | NC_011144_1_1548491_1551094 | -
phosphate:oxaloacetate carboxy-lyase (adding phosphate;phosphoenolpyruvate-forming) | CO2 + H2O + Phosphoenolpyruvate => H+ + Phosphate + Oxaloacetate | cytosol | 4.1.1.31 | NC_011143_1_104221_106860 or NC_011144_1_1323827_1326484 | -
oxaloacetate carboxy-lyase (pyruvate-forming) | H+ + Oxaloacetate => CO2 + Pyruvate | cytosol | 1.1.1.40 | NC_011144_1_3684055_3683492 or NC_011144_1_3871531_3870332 | -
L-Alanine:2-oxoglutarate aminotransferase | 2-Oxoglutarate + L-Alanine <=> Pyruvate + L-Glutamate | cytosol | 2.6.1.2 | - | -
L-Aspartate:2-oxoglutarate aminotransferase | 2-Oxoglutarate + L-Aspartate <=> L-Glutamate + Oxaloacetate | cytosol | 2.6.1.1 | NC_011144_1_2597668_2598834 | -
L-Phenylalanine:2-oxoglutarate aminotransferase | 2-Oxoglutarate + L-Phenylalanine <=> L-Glutamate + Phenylpyruvate | cytosol | 2.6.1.1, 2.6.1.57, 2.6.1.27 | NC_011144_1_1853966_1852809 or NC_011144_1_2597668_2598834 | -
L-Tyrosine:2-oxoglutarate aminotransferase | 2-Oxoglutarate + L-Tyrosine <=> L-Glutamate + p-hydroxyphenylpyruvate | cytosol | 2.6.1.1 | NC_011144_1_1853966_1852809 or NC_011144_1_2597668_2598834 | -
L-Cysteine:2-oxoglutarate aminotransferase | 2-Oxoglutarate + L-Cysteine <=> L-Glutamate + Mercaptopyruvate | cytosol | 2.6.1.1 | NC_011144_1_2597668_2598834 | -
L-Cysteate:2-oxoglutarate aminotransferase | 2-Oxoglutarate + L-Cysteate <=> L-Glutamate + 3-Sulfopyruvate | cytosol | 2.6.1.1 | NC_011144_1_2597668_2598834 | -
3-Sulfino-L-alanine:2-oxoglutarate aminotransferase | 2-Oxoglutarate + 3-Sulfinoalanine <=> L-Glutamate + 3-Sulfinopyruvate | cytosol | 2.6.1.1 | NC_011144_1_2597668_2598834 | -
L-erythro-4-Hydroxyglutamate:2-oxoglutarate aminotransferase | 2-Oxoglutarate + (2S,4R)-2-amino-4-hydroxypentanedioate <=> L-Glutamate + (2R)-2-hydroxy-4-oxopentanedioate | cytosol | 2.6.1.1 | NC_011144_1_2597668_2598834 | -
(S)-malate:NAD+ oxidoreductase | NAD + L-Malate <=> H+ + NADH + Oxaloacetate | cytosol | 1.1.1.37 | NC_011144_1_141459_142436 | -

Genes: NC_011144_1_2007432_2006074, NC_011144_1_2012427_2011465, NC_011144_1_2018120_2016936, NC_011144_1_1548491_1551094, NC_011144_1_3871495_3870329, NC_011144_1_3684055_3683492, NC_011144_1_3871531_3870332, NC_011144_1_141459_142436, NC_011143_1_104221_106860, NC_011144_1_1323827_1326484, NC_011144_1_2597668_2598834, NC_011144_1_1853966_1852809